A KEGG organism pathway
Organism: Zobellia galactanivorans (Prokaryotes > Bacteria > Bacteroidota > Zobellia) (part 2 of 2)
Derived from the reference map by orthology, which does not show that the pathway is active here.

Further reactions
  (S)-3-Hydroxybutanoyl-CoA <=> Acetoacetyl-CoA. (S)-3-Hydroxybutanoyl-CoA + NADP+ <=> Acetoacetyl-CoA + NADPH + H+ (R01976, EC 1.1.1.157). Catalysed by 3-hydroxybutyryl-CoA dehydrogenase: hbdA.
  L-Glutamate <=> L-Glutamine. 2 L-Glutamate + NADP+ <=> L-Glutamine + 2-Oxoglutarate + NADPH + H+ (R00114, EC 1.4.1.13). Catalysed by glutamate synthase (NADPH) large chain: gltA; glutamate synthase (NADPH) small chain: gltB.
  L-Glutamate <=> 2-Oxoglutarate. L-Glutamate + NAD+ + H2O <=> 2-Oxoglutarate + Ammonia + NADH + H+ (R00243, EC 1.4.1.3). Catalysed by glutamate dehydrogenase (NAD(P)+): gdhA2.
  2-Oxoglutarate <=> Succinyl-CoA. 2-Oxoglutarate + CoA + NAD+ <=> Succinyl-CoA + CO2 + NADH + H+ (R08549, EC 1.2.1.105). Catalysed by 2-oxoglutarate dehydrogenase E1 component: sucA (ZOBELLIA_2326); dihydrolipoyl dehydrogenase: pdhD, bfmBC; 2-oxoglutarate dehydrogenase E2 component (dihydrolipoamide succinyltransferase): sucB (ZOBELLIA_2327), bfmBAB (ZOBELLIA_600).
  L-Glutamate <=> L-Glutamyl-tRNA(Glu). tRNA(Glu) + L-Glutamate + ATP <=> L-Glutamyl-tRNA(Glu) + Diphosphate + AMP (R05578, EC 6.1.1.17). Catalysed by glutamyl-tRNA synthetase: gltX (ZOBELLIA_1714).
  L-Glutamyl-tRNA(Glu) <=> (S)-4-Amino-5-oxopentanoate. L-Glutamyl-tRNA(Glu) + NADPH + H+ <=> (S)-4-Amino-5-oxopentanoate + tRNA(Glu) + NADP+ (R04109, EC 1.2.1.70). Catalysed by glutamyl-tRNA reductase: hemA (ZOBELLIA_1863).
  (S)-4-Amino-5-oxopentanoate <=> 5-Aminolevulinate. 5-Aminolevulinate <=> (S)-4-Amino-5-oxopentanoate (R02272, EC 5.4.3.8). Catalysed by glutamate-1-semialdehyde 2,1-aminomutase: hemL (ZOBELLIA_963).
  5-Aminolevulinate <=> Porphobilinogen. 2 5-Aminolevulinate <=> Porphobilinogen + 2 H2O (R00036, EC 4.2.1.24). Catalysed by porphobilinogen synthase: hemB (ZOBELLIA_1855).
  Porphobilinogen <=> Hydroxymethylbilane. 4 Porphobilinogen + H2O <=> Hydroxymethylbilane + 4 Ammonia (R00084, EC 2.5.1.61). Catalysed by hydroxymethylbilane synthase: hemCD (ZOBELLIA_1862).
  Hydroxymethylbilane <=> Uroporphyrinogen III. Hydroxymethylbilane <=> Uroporphyrinogen III + H2O (R03165, EC 4.2.1.75). Catalysed by uroporphyrinogen-III synthase: hemD (ZOBELLIA_1310).
  Uroporphyrinogen III <=> Precorrin 2. 2 S-Adenosyl-L-methionine + Uroporphyrinogen III <=> 2 S-Adenosyl-L-homocysteine + Precorrin 2 (R03194, EC 2.1.1.107). Catalysed by uroporphyrin-III C-methyltransferase: cobA2 (ZOBELLIA_1635), cobA1 (ZOBELLIA_840).
  3-Phospho-D-glycerate <=> 3-Phosphonooxypyruvate. 3-Phospho-D-glycerate + NAD+ <=> 3-Phosphonooxypyruvate + NADH + H+ (R01513, EC 1.1.1.95). Catalysed by D-3-phosphoglycerate dehydrogenase / 2-oxoglutarate reductase: ZOBELLIA_2125, serB_serA1 (ZOBELLIA_34), serA2 (ZOBELLIA_4115).
  D-Glyceraldehyde 3-phosphate <=> 3-Phospho-D-glycerate. D-Glyceraldehyde 3-phosphate + NADP+ + H2O <=> 3-Phospho-D-glycerate + NADPH + H+ (R01058, EC 1.2.1.9). Catalysed by glyceraldehyde-3-phosphate dehydrogenase (NADP+): gapN (ZOBELLIA_4565).
  D-Fructose 6-phosphate <=> D-Fructose 1,6-bisphosphate. Diphosphate + D-Fructose 6-phosphate <=> Orthophosphate + D-Fructose 1,6-bisphosphate (R00764, EC 2.7.1.90). Catalysed by ATP-dependent phosphofructokinase / diphosphate-dependent phosphofructokinase: pfp.
  D-Ribose 5-phosphate <=> 5-Phospho-alpha-D-ribose 1-diphosphate. ATP + D-Ribose 5-phosphate <=> AMP + 5-Phospho-alpha-D-ribose 1-diphosphate (R01049, EC 2.7.6.1). Catalysed by ribose-phosphate pyrophosphokinase: prsA (ZOBELLIA_2141).
  L-Serine <=> O-Acetyl-L-serine. L-Serine + Acetyl-CoA <=> O-Acetyl-L-serine + CoA (R00586, EC 2.3.1.30). Catalysed by serine O-acetyltransferase: cysE (ZOBELLIA_4142).
  L-Serine <=> 5,10-Methylenetetrahydromethanopterin. L-Serine + 5,6,7,8-Tetrahydromethanopterin <=> 5,10-Methylenetetrahydromethanopterin + Glycine + H2O (R09099, EC 2.1.2.1). Catalysed by glycine hydroxymethyltransferase: glyA.
  2-Phospho-D-glycerate <=> 3-Phospho-D-glycerate (R01518, EC 5.4.2.11, 5.4.2.12). Catalysed by 2,3-bisphosphoglycerate-dependent phosphoglycerate mutase: gpmA (ZOBELLIA_3867); 2,3-bisphosphoglycerate-independent phosphoglycerate mutase: gpmI (ZOBELLIA_738).
  alpha-D-Glucose 6-phosphate <=> beta-D-Fructose 6-phosphate (R02740, EC 5.3.1.9). Catalysed by glucose-6-phosphate isomerase: pgiA; glucose-6-phosphate isomerase, archaeal: ZOBELLIA_2678.
  Homogentisate <=> 4-Maleylacetoacetate. Homogentisate + Oxygen <=> 4-Maleylacetoacetate (R02519, EC 1.13.11.5). Catalysed by homogentisate 1,2-dioxygenase: hmgA (ZOBELLIA_2265).
  2,3-Dihydroxytoluene <=> 2-Hydroxy-6-keto-2,4-heptadienoate. 2,3-Dihydroxytoluene + Oxygen <=> 2-Hydroxy-6-keto-2,4-heptadienoate (R04089, EC 1.13.11.2). Catalysed by catechol 2,3-dioxygenase: ZOBELLIA_4466.
  S-(Hydroxymethyl)glutathione <=> S-Formylglutathione. S-(Hydroxymethyl)glutathione + NAD+ <=> S-Formylglutathione + NADH + H+ (R06983, EC 1.1.1.284). Catalysed by S-(hydroxymethyl)glutathione dehydrogenase / alcohol dehydrogenase: adhI (ZOBELLIA_4674).
  Methylamine <=> N-Methyl-L-glutamate. Methylamine + L-Glutamate <=> Ammonia + N-Methyl-L-glutamate (R01586, EC 2.1.1.21). Catalysed by methylamine---glutamate N-methyltransferase subunit C: ZOBELLIA_3086, ZOBELLIA_3821.
  D-Gluconic acid <=> 6-Phospho-D-gluconate. ATP + D-Gluconic acid <=> ADP + 6-Phospho-D-gluconate (R01737, EC 2.7.1.12). Catalysed by gluconokinase: gntK1 (ZOBELLIA_2637), gntK2 (ZOBELLIA_4757).
  2-Dehydro-3-deoxy-D-gluconate <=> (4S)-4,6-Dihydroxy-2,5-dioxohexanoate. 2-Dehydro-3-deoxy-D-gluconate + NAD+ <=> (4S)-4,6-Dihydroxy-2,5-dioxohexanoate + NADH + H+ (R01542, EC 1.1.1.127). Catalysed by 2-dehydro-3-deoxy-D-gluconate 5-dehydrogenase: kduD2 (ZOBELLIA_3460), kduD1 (ZOBELLIA_4661).
  L-Aspartate 4-semialdehyde <=> (2S,4S)-4-Hydroxy-2,3,4,5-tetrahydrodipicolinate. L-Aspartate 4-semialdehyde + Pyruvate <=> (2S,4S)-4-Hydroxy-2,3,4,5-tetrahydrodipicolinate + H2O (R10147, EC 4.3.3.7). Catalysed by 4-hydroxy-tetrahydrodipicolinate synthase: nanA2 (ZOBELLIA_1043), dapA2 (ZOBELLIA_4769).
  L-2,4-Diaminobutanoate <=> 1,3-Diaminopropane. L-2,4-Diaminobutanoate <=> 1,3-Diaminopropane + CO2 (R07650, EC 4.1.1.86). Catalysed by L-2,4-diaminobutyrate decarboxylase: ddc (ZOBELLIA_4235).
  3-Hydroxypimeloyl-CoA <=> 3-Oxopimeloyl-CoA. 3-Hydroxypimeloyl-CoA + NAD+ <=> 3-Oxopimeloyl-CoA + NADH + H+ (R05305, EC 1.1.1.35). Catalysed by 3-hydroxyacyl-CoA dehydrogenase: fadN.
  3-Oxopimeloyl-CoA <=> Glutaryl-CoA. 3-Oxopimeloyl-CoA + CoA <=> Glutaryl-CoA + Acetyl-CoA (R05586, EC 2.3.1.16). Catalysed by acetyl-CoA acyltransferase: fadA.
  Ammonia <=> L-Glutamine. ATP + L-Glutamate + Ammonia <=> ADP + Orthophosphate + L-Glutamine (R00253, EC 6.3.1.2). Catalysed by glutamine synthetase: glnII (ZOBELLIA_2791), glnA (ZOBELLIA_2792).
  3'-Phosphoadenylyl sulfate <=> Adenylyl sulfate. 3'-Phosphoadenylyl sulfate + H2O <=> Adenylyl sulfate + Orthophosphate (R00508, EC 3.1.3.7). Catalysed by bifunctional oligoribonuclease and PAP phosphatase NrnA: ZOBELLIA_3700.
  O-Succinyl-L-homoserine + Hydrogen sulfide <=> L-Homocysteine + Succinate (R01288, EC 2.5.1.-). Catalysed by O-succinylhomoserine sulfhydrylase: metZ (ZOBELLIA_853).
  Hydrogen sulfide <=> Polysulfide. n Hydrogen sulfide + n Quinone <=> Polysulfide + n Hydroquinone (R10152, EC 1.8.5.4). Catalysed by sulfide:quinone oxidoreductase: ZOBELLIA_3429, sqrA (ZOBELLIA_4363).
  Thiosulfate <=> Sulfite. Thiosulfate + Cyanide ion <=> Sulfite + Thiocyanate (R01931, EC 2.8.1.1). Catalysed by thiosulfate sulfurtransferase: glpE3 (ZOBELLIA_2471).
  2-Dehydro-3-deoxy-L-galactonate <=> (4S)-4,6-Dihydroxy-2,5-dioxohexanoate. 2-Dehydro-3-deoxy-L-galactonate + NAD+ <=> (4S)-4,6-Dihydroxy-2,5-dioxohexanoate + NADH + H+ (R11035, EC 1.1.1.389). Catalysed by 2-dehydro-3-deoxy-L-galactonate 5-dehydrogenase: ZOBELLIA_4662.
  UDP-glucose <=> UDP-glucuronate. UDP-glucose + H2O + 2 NAD+ <=> UDP-glucuronate + 2 NADH + 2 H+ (R00286, EC 1.1.1.22). Catalysed by UDPglucose 6-dehydrogenase: ugdH (ZOBELLIA_3779).
  (R)-Lactate <=> Pyruvate. (R)-Lactate + NAD+ <=> Pyruvate + NADH + H+ (R00704, EC 1.1.1.28). Catalysed by D-lactate dehydrogenase: ddh (ZOBELLIA_3868).
  Ethanol <=> Acetaldehyde. Ethanol + NAD+ <=> Acetaldehyde + NADH + H+ (R00754, EC 1.1.1.1). Catalysed by S-(hydroxymethyl)glutathione dehydrogenase / alcohol dehydrogenase: adhI.
  D-Fructose 1-phosphate <=> Glycerone phosphate. D-Fructose 1-phosphate <=> Glycerone phosphate + D-Glyceraldehyde (R02568, EC 4.1.2.13). Catalysed by fructose-bisphosphate aldolase, class II: fbaA; fructose-bisphosphate aldolase, class I: fbaB.
  D-Glucose 1-phosphate <=> alpha-D-Glucose. D-Glucose 1-phosphate + H2O <=> alpha-D-Glucose + Orthophosphate (R00947, EC 3.1.3.10). Catalysed by glucose-1-phosphatase: yihX (ZOBELLIA_4780).
  alpha-D-Glucose <=> beta-D-Glucose (R01602, EC 5.1.3.3). Catalysed by aldose 1-epimerase: mroA2 (ZOBELLIA_2931), mroA1 (ZOBELLIA_322), mroA3 (ZOBELLIA_3641), mroA4 (ZOBELLIA_4008), mroA5 (ZOBELLIA_4638), mroA6 (ZOBELLIA_4657).
  beta-D-Glucose <=> D-Glucono-1,5-lactone. beta-D-Glucose + NAD+ <=> D-Glucono-1,5-lactone + NADH + H+ (R01520, EC 1.1.1.47). Catalysed by glucose 1-dehydrogenase: gdhA (ZOBELLIA_1102).
  D-Glucono-1,5-lactone <=> D-Gluconic acid. D-Glucono-1,5-lactone + H2O <=> D-Gluconic acid (R01519, EC 3.1.1.17). Catalysed by gluconolactonase: gnlA (ZOBELLIA_2920), ZOBELLIA_587.
  beta-D-Glucose <=> D-Glucono-1,5-lactone. beta-D-Glucose + NADP+ <=> D-Glucono-1,5-lactone + NADPH + H+ (R01521, EC 1.1.1.47). Catalysed by glucose 1-dehydrogenase: gdhA.
  beta-D-Glucose <=> beta-D-Glucose 6-phosphate. ATP + beta-D-Glucose <=> ADP + beta-D-Glucose 6-phosphate (R01600, EC 2.7.1.2). Catalysed by glucokinase: glkA (ZOBELLIA_3864); glucokinase: ZOBELLIA_2675, ZOBELLIA_325.
  beta-D-Glucose <=> beta-D-Glucose 6-phosphate. Polyphosphate + beta-D-Glucose <=> Polyphosphate + beta-D-Glucose 6-phosphate (R02187, EC 2.7.1.63). Catalysed by polyphosphate glucokinase: ppgK (ZOBELLIA_2729).
  alpha-D-Glucose <=> alpha-D-Glucose 6-phosphate. ATP + alpha-D-Glucose <=> ADP + alpha-D-Glucose 6-phosphate (R01786, EC 2.7.1.2). Catalysed by glucokinase: glkA; glucokinase: ZOBELLIA_2675, ZOBELLIA_325.
  alpha-D-Glucose <=> alpha-D-Glucose 6-phosphate. Polyphosphate + alpha-D-Glucose <=> Polyphosphate + alpha-D-Glucose 6-phosphate (R02189, EC 2.7.1.63). Catalysed by polyphosphate glucokinase: ppgK.
  D-Glucose 1-phosphate <=> alpha-D-Glucose 6-phosphate (R00959, EC 5.4.2.2). Catalysed by phosphoglucomutase: pgcA (ZOBELLIA_85).
  myo-Inositol <=> 2,4,6/3,5-Pentahydroxycyclohexanone. myo-Inositol + NAD+ <=> 2,4,6/3,5-Pentahydroxycyclohexanone + NADH + H+ (R01183, EC 1.1.1.18). Catalysed by myo-inositol 2-dehydrogenase / D-chiro-inositol 1-dehydrogenase: siaHI (ZOBELLIA_156).
  2,4,6/3,5-Pentahydroxycyclohexanone <=> 3D-3,5/4-Trihydroxycyclohexane-1,2-dione. 2,4,6/3,5-Pentahydroxycyclohexanone <=> 3D-3,5/4-Trihydroxycyclohexane-1,2-dione + H2O (R02782, EC 4.2.1.44). Catalysed by inosose dehydratase: ZOBELLIA_3170.
  D-Glucuronate <=> D-Fructuronate (R01482, EC 5.3.1.12). Catalysed by glucuronate isomerase: uxaC.
  Pyridoxamine <=> Pyridoxal. Pyridoxamine + H2O + Oxygen <=> Pyridoxal + Ammonia + Hydrogen peroxide (R01710, EC 1.4.3.5). Catalysed by pyridoxamine 5'-phosphate oxidase: pdxH1 (ZOBELLIA_500), pdxH2 (ZOBELLIA_573).
  Pyridoxine <=> Pyridoxal. Pyridoxine + Oxygen <=> Pyridoxal + Hydrogen peroxide (R01711, EC 1.4.3.5). Catalysed by pyridoxamine 5'-phosphate oxidase: pdxH1, pdxH2.
  L-Homoserine <=> O-Phospho-L-homoserine. ATP + L-Homoserine <=> ADP + O-Phospho-L-homoserine (R01771, EC 2.7.1.39). Catalysed by homoserine kinase: thrB (ZOBELLIA_473).
  O-Phospho-L-homoserine <=> L-Threonine. O-Phospho-L-homoserine + H2O <=> L-Threonine + Orthophosphate (R01466, EC 4.2.3.1). Catalysed by threonine synthase: thrC (ZOBELLIA_1622), thrC (ZOBELLIA_474).
  L-Threonine <=> Glycine. L-Threonine <=> Glycine + Acetaldehyde (R00751, EC 4.1.2.48). Catalysed by threonine aldolase: ltaA (ZOBELLIA_4048).
  L-Homoserine <=> L-Aspartate 4-semialdehyde. L-Homoserine + NAD+ <=> L-Aspartate 4-semialdehyde + NADH + H+ (R01773, EC 1.1.1.3). Catalysed by bifunctional aspartokinase / homoserine dehydrogenase 1: thrA, metX.
  L-Homoserine <=> L-Aspartate 4-semialdehyde. L-Homoserine + NADP+ <=> L-Aspartate 4-semialdehyde + NADPH + H+ (R01775, EC 1.1.1.3). Catalysed by bifunctional aspartokinase / homoserine dehydrogenase 1: thrA, metX.
  L-Rhamnose <=> L-Rhamnulose (R02437, EC 5.3.1.14). Catalysed by L-rhamnose isomerase / sugar isomerase: ZOBELLIA_277.
  (S)-Lactaldehyde <=> (S)-Lactate. (S)-Lactaldehyde + NAD+ + H2O <=> (S)-Lactate + NADH + H+ (R01446, EC 1.2.1.22). Catalysed by lactaldehyde dehydrogenase / glycolaldehyde dehydrogenase: aldA.
  epsilon-Caprolactone <=> 6-Hydroxyhexanoic acid. epsilon-Caprolactone + H2O <=> 6-Hydroxyhexanoic acid (R03751, EC 3.1.1.17). Catalysed by gluconolactonase: gnlA, ZOBELLIA_587.
  LL-2,6-Diaminoheptanedioate <=> meso-2,6-Diaminoheptanedioate (R02735, EC 5.1.1.7). Catalysed by diaminopimelate epimerase: dapF (ZOBELLIA_7).
  meso-2,6-Diaminoheptanedioate <=> L-Lysine. meso-2,6-Diaminoheptanedioate <=> L-Lysine + CO2 (R00451, EC 4.1.1.20). Catalysed by diaminopimelate decarboxylase: lysA (ZOBELLIA_2864).
  D-Allose 6-phosphate <=> D-Allulose 6-phosphate (R09030, EC 5.3.1.6). Catalysed by ribose 5-phosphate isomerase B: rpiB.
  3-Hydroxy-3-(4-methylpent-3-en-1-yl)glutaryl-CoA <=> 7-Methyl-3-oxo-6-octenoyl-CoA. 3-Hydroxy-3-(4-methylpent-3-en-1-yl)glutaryl-CoA <=> 7-Methyl-3-oxo-6-octenoyl-CoA + Acetate (R08090, EC 4.1.3.4). Catalysed by hydroxymethylglutaryl-CoA lyase: mvaB (ZOBELLIA_2854).
  7-Methyl-3-oxo-6-octenoyl-CoA <=> 5-Methylhex-4-enoyl-CoA + Acetyl-CoA. 7-Methyl-3-oxo-6-octenoyl-CoA + CoA <=> 5-Methylhex-4-enoyl-CoA + Acetyl-CoA (R08091, EC 2.3.1.16). Catalysed by acetyl-CoA acyltransferase: fadA.
  5-Methyl-3-oxo-4-hexenoyl-CoA <=> 3-Methylcrotonyl-CoA. 5-Methyl-3-oxo-4-hexenoyl-CoA + CoA <=> 3-Methylcrotonyl-CoA + Acetyl-CoA (R08095, EC 2.3.1.16). Catalysed by acetyl-CoA acyltransferase: fadA.
  O-Phospho-L-serine <=> 3-Phosphonooxypyruvate. O-Phospho-L-serine + 2-Oxoglutarate <=> 3-Phosphonooxypyruvate + L-Glutamate (R04173, EC 2.6.1.52). Catalysed by phosphoserine aminotransferase: serC (ZOBELLIA_4116).
  2,3,4,5-Tetrahydrodipicolinate <=> (2S,4S)-4-Hydroxy-2,3,4,5-tetrahydrodipicolinate. 2,3,4,5-Tetrahydrodipicolinate + NAD+ + H2O <=> (2S,4S)-4-Hydroxy-2,3,4,5-tetrahydrodipicolinate + NADH + H+ (R04198, EC 1.17.1.8). Catalysed by 4-hydroxy-tetrahydrodipicolinate reductase: dapB (ZOBELLIA_3709).
  2,3,4,5-Tetrahydrodipicolinate <=> (2S,4S)-4-Hydroxy-2,3,4,5-tetrahydrodipicolinate. 2,3,4,5-Tetrahydrodipicolinate + NADP+ + H2O <=> (2S,4S)-4-Hydroxy-2,3,4,5-tetrahydrodipicolinate + NADPH + H+ (R04199, EC 1.17.1.8). Catalysed by 4-hydroxy-tetrahydrodipicolinate reductase: dapB.
  2,3,4,5-Tetrahydrodipicolinate <=> N-Succinyl-2-L-amino-6-oxoheptanedioate. Succinyl-CoA + 2,3,4,5-Tetrahydrodipicolinate + H2O <=> CoA + N-Succinyl-2-L-amino-6-oxoheptanedioate (R04365, EC 2.3.1.117). Catalysed by 2,3,4,5-tetrahydropyridine-2,6-dicarboxylate N-succinyltransferase: dapD (ZOBELLIA_2904).
  N-Succinyl-LL-2,6-diaminoheptanedioate <=> N-Succinyl-2-L-amino-6-oxoheptanedioate. N-Succinyl-LL-2,6-diaminoheptanedioate + 2-Oxoglutarate <=> N-Succinyl-2-L-amino-6-oxoheptanedioate + L-Glutamate (R04475, EC 2.6.1.17). Catalysed by acetylornithine/N-succinyldiaminopimelate aminotransferase: argD (ZOBELLIA_1231), ZOBELLIA_3672.
  3-Sulfocatechol <=> 2-Hydroxymuconate. 3-Sulfocatechol + Oxygen + H2O <=> 2-Hydroxymuconate + Sulfite (R07795, EC 1.13.11.2). Catalysed by catechol 2,3-dioxygenase: ZOBELLIA_4466.
  Chloroacetaldehyde <=> Chloroacetic acid. Chloroacetaldehyde + NAD+ + H2O <=> Chloroacetic acid + NADH + H+ (R05286, EC 1.2.1.3). Catalysed by aldehyde dehydrogenase (NAD+): ZOBELLIA_4481.
  Chloroacetic acid <=> Glycolate. Chloroacetic acid + H2O <=> Glycolate + Hydrochloric acid (R05287, EC 3.8.1.2). Catalysed by 2-haloacid dehalogenase: dhlB (ZOBELLIA_4183).
  trans-3-Chloro-2-propene-1-ol <=> trans-3-Chloroallyl aldehyde. trans-3-Chloro-2-propene-1-ol + NAD+ <=> trans-3-Chloroallyl aldehyde + NADH + H+ (R05233, EC 1.1.1.1). Catalysed by S-(hydroxymethyl)glutathione dehydrogenase / alcohol dehydrogenase: adhI.
  trans-3-Chloroallyl aldehyde <=> trans-3-Chloroacrylic acid. trans-3-Chloroallyl aldehyde + H2O <=> trans-3-Chloroacrylic acid + 2 H+ (R05237, EC 1.2.1.3). Catalysed by aldehyde dehydrogenase (NAD+): ZOBELLIA_4481.
  cis-3-Chloro-2-propene-1-ol <=> cis-3-Chloroallyl aldehyde. cis-3-Chloro-2-propene-1-ol + NAD+ <=> cis-3-Chloroallyl aldehyde + NADH + H+ (R05234, EC 1.1.1.1). Catalysed by S-(hydroxymethyl)glutathione dehydrogenase / alcohol dehydrogenase: adhI.
  cis-3-Chloroallyl aldehyde <=> cis-3-Chloroacrylic acid. cis-3-Chloroallyl aldehyde + H2O <=> cis-3-Chloroacrylic acid + 2 H+ (R05238, EC 1.2.1.3). Catalysed by aldehyde dehydrogenase (NAD+): ZOBELLIA_4481.
  3-Vinylcatechol <=> 2-Hydroxy-6-oxoocta-2,4,7-trienoate. 3-Vinylcatechol + Oxygen <=> 2-Hydroxy-6-oxoocta-2,4,7-trienoate (R05404, EC 1.13.11.2). Catalysed by catechol 2,3-dioxygenase: ZOBELLIA_4466.
  Benzoylacetyl-CoA <=> Benzoyl-CoA. Benzoylacetyl-CoA + CoA <=> Benzoyl-CoA + Acetyl-CoA (R05506, EC 2.3.1.16). Catalysed by acetyl-CoA acyltransferase: fadA.
  Phenylpropanoate <=> cis-3-(Carboxy-ethyl)-3,5-cyclo-hexadiene-1,2-diol. Phenylpropanoate + Oxygen + NADH + H+ <=> cis-3-(Carboxy-ethyl)-3,5-cyclo-hexadiene-1,2-diol + NAD+ (R06782, EC 1.14.12.19). Catalysed by 3-phenylpropionate/trans-cinnamate dioxygenase ferredoxin reductase component: ZOBELLIA_4675.
  4-Chlorocatechol <=> 5-Chloro-2-hydroxymuconic semialdehyde. 4-Chlorocatechol + Oxygen <=> 5-Chloro-2-hydroxymuconic semialdehyde (R05406, EC 1.13.11.2). Catalysed by catechol 2,3-dioxygenase: ZOBELLIA_4466.
  D-Mannonate <=> 2-Dehydro-3-deoxy-D-gluconate. D-Mannonate <=> 2-Dehydro-3-deoxy-D-gluconate + H2O (R05606, EC 4.2.1.8). Catalysed by mannonate dehydratase: uxuA1 (ZOBELLIA_3125), uxuA2 (ZOBELLIA_4701).
  1-Hydroxymethylnaphthalene <=> 1-Naphthaldehyde. 1-Hydroxymethylnaphthalene + NAD+ <=> 1-Naphthaldehyde + NADH + H+ (R06917, EC 1.1.1.1). Catalysed by S-(hydroxymethyl)glutathione dehydrogenase / alcohol dehydrogenase: adhI.
  (2-Naphthyl)methanol <=> 2-Naphthaldehyde. (2-Naphthyl)methanol + NAD+ <=> 2-Naphthaldehyde + NADH + H+ (R06927, EC 1.1.1.1). Catalysed by S-(hydroxymethyl)glutathione dehydrogenase / alcohol dehydrogenase: adhI.
  Phenylacetonitrile <=> Phenylacetic acid. Phenylacetonitrile + 2 H2O <=> Phenylacetic acid + Ammonia (R07855, EC 3.5.5.1). Catalysed by nitrilase: nitA (ZOBELLIA_1240).
  Benzonitrile <=> Benzoate. Benzonitrile + 2 H2O <=> Benzoate + Ammonia (R05591, EC 3.5.5.1). Catalysed by nitrilase: nitA.
  Trinitrotoluene <=> 4-Hydroxylamino-2,6-dinitrotoluene. Trinitrotoluene + 2 NADPH + 2 H+ <=> 4-Hydroxylamino-2,6-dinitrotoluene + 2 NADP+ + H2O (R08014, EC 1.-.-.-). Catalysed by nitroreductase / dihydropteridine reductase: nfnB2 (ZOBELLIA_4249), nfnB1 (ZOBELLIA_4474).
  2,4-Diamino-6-nitrotoluene <=> 2,4-Diamino-6-hydroxylaminotoluene (R08034, EC 1.12.99.6). Catalysed by uptake hydrogenase small subunit: hyaA (ZOBELLIA_2170); uptake hydrogenase large subunit: hyaB (ZOBELLIA_2169).
  Trinitrotoluene <=> 4-Hydroxylamino-2,6-dinitrotoluene. Trinitrotoluene + 2 NADH + 2 H+ <=> 4-Hydroxylamino-2,6-dinitrotoluene + 2 NAD+ + H2O (R08017, EC 1.-.-.-). Catalysed by nitroreductase / dihydropteridine reductase: nfnB2, nfnB1.
  Trinitrotoluene <=> 2-Hydroxylamino-4,6-dinitrotoluene. Trinitrotoluene + 2 NADH + 2 H+ <=> 2-Hydroxylamino-4,6-dinitrotoluene + 2 NAD+ + H2O (R08042, EC 1.-.-.-). Catalysed by nitroreductase / dihydropteridine reductase: nfnB2, nfnB1.
  L-Fucono-1,5-lactone <=> L-Fuconate. L-Fucono-1,5-lactone + H2O <=> L-Fuconate (R10689, EC 3.1.1.120). Catalysed by L-fucono-1,5-lactonase: ZOBELLIA_4683.
  L-Fuconate <=> 2-Dehydro-3-deoxy-L-fuconate. L-Fuconate <=> 2-Dehydro-3-deoxy-L-fuconate + H2O (R03688, EC 4.2.1.68). Catalysed by L-fuconate dehydratase: ZOBELLIA_3471.
  1D-chiro-Inositol <=> 1-Keto-D-chiro-inositol. 1D-chiro-Inositol + NAD+ <=> 1-Keto-D-chiro-inositol + NADH + H+ (R09951, EC 1.1.1.369). Catalysed by myo-inositol 2-dehydrogenase / D-chiro-inositol 1-dehydrogenase: siaHI.
  beta-L-Fucopyranose <=> L-Fucono-1,5-lactone. beta-L-Fucopyranose + NADP+ <=> L-Fucono-1,5-lactone + NADPH + H+ (R13105, EC 1.1.1.435). Catalysed by L-fucose dehydrogenase: ZOBELLIA_3474, ZOBELLIA_4684.
  2-Aminoethylphosphonate <=> Phosphonoacetaldehyde. 2-Aminoethylphosphonate + Oxygen + H2O <=> Phosphonoacetaldehyde + Ammonia + Hydrogen peroxide (R13389, EC 1.5.3.27). Catalysed by 2-(methylaminoethyl)phosphonate oxidase: ZOBELLIA_1560.
  3,24-Dioxocholest-4-en-26-oyl-CoA <=> 3-Oxochol-4-en-24-oyl-CoA. 3,24-Dioxocholest-4-en-26-oyl-CoA + CoA <=> 3-Oxochol-4-en-24-oyl-CoA + Propanoyl-CoA (R13467, EC 2.3.1.16). Catalysed by acetyl-CoA acyltransferase: fadA.
  3,22-Dioxochol-4-en-24-oyl-CoA <=> 3-Oxopregnene-20-carboxyl-CoA. 3,22-Dioxochol-4-en-24-oyl-CoA + CoA <=> 3-Oxopregnene-20-carboxyl-CoA + Acetyl-CoA (R13471, EC 2.3.1.16). Catalysed by acetyl-CoA acyltransferase: fadA.
  3-[(3aS,4S,5R,7aS)-5-Hydroxy-7a-methyl-1-oxooctahydro-1H-inden-4-yl]-3-oxopropanoyl-CoA <=> (3aS,4S,5R,7aS)-5-Hydroxy-7a-methyl-1-oxooctahydro-1H-indene-4-carboxyl-CoA + Acetyl-CoA. 3-[(3aS,4S,5R,7aS)-5-Hydroxy-7a-methyl-1-oxooctahydro-1H-inden-4-yl]-3-oxopropanoyl-CoA + CoA <=> (3aS,4S,5R,7aS)-5-Hydroxy-7a-methyl-1-oxooctahydro-1H-indene-4-carboxyl-CoA + Acetyl-CoA (R13479, EC 2.3.1.16). Catalysed by acetyl-CoA acyltransferase: fadA.
  9-Carboxy-6-methyl-3,7-dioxononanoyl-CoA <=> 7-Carboxy-4-methyl-5-oxoheptanoyl-CoA. 9-Carboxy-6-methyl-3,7-dioxononanoyl-CoA + CoA <=> 7-Carboxy-4-methyl-5-oxoheptanoyl-CoA + Acetyl-CoA (R13483, EC 2.3.1.16). Catalysed by acetyl-CoA acyltransferase: fadA.

Other genes on the map
  kduI1 (ZOBELLIA_189): 4-deoxy-L-threo-5-hexosulose-uronate ketol-isomerase [K01815; EC 5.3.1.17]
  kduI2 (ZOBELLIA_255): 4-deoxy-L-threo-5-hexosulose-uronate ketol-isomerase [K01815; EC 5.3.1.17]
  kduI3 (ZOBELLIA_3459): 4-deoxy-L-threo-5-hexosulose-uronate ketol-isomerase [K01815; EC 5.3.1.17]
  kduI4 (ZOBELLIA_3807): 4-deoxy-L-threo-5-hexosulose-uronate ketol-isomerase [K01815; EC 5.3.1.17]
  fdxA3 (ZOBELLIA_4676): 2Fe-2S ferredoxin [K04755]
  ZOBELLIA_2483: Conserved hypothetical protein [K26933; EC 4.2.99.25]
  kdgF (ZOBELLIA_2623): Pectin degradation protein KdgF [K26933; EC 4.2.99.25]
  ZOBELLIA_4251: Conserved hypothetical protein [K26933; EC 4.2.99.25]
  ZOBELLIA_4686: conserved hypothetical protein [K29028; EC 5.1.3.29]

Name of this pathway: Microbial metabolism in diverse environments - Zobellia galactanivorans
KEGG pathway zga01120

Modules complete in this genome
  Formaldehyde assimilation, ribulose monophosphate pathway (M00345)
  Pentose phosphate pathway (Pentose phosphate cycle) (M00004)
  Pentose phosphate pathway, oxidative phase, glucose-6P => ribulose-5P (M00006)
  Pentose phosphate pathway, non-oxidative phase, fructose-6P => ribose-5P (M00007)
  Dissimilatory nitrate reduction, nitrate => ammonia (M00530)
  Galacturonate degradation, bacteria, galacturonate => pyruvate + glyceraldehyde-3P (M00631)
  Pentose phosphate pathway, archaea, fructose-6P => ribose-5P (M00580)
  CAM (Crassulacean acid metabolism), dark (M00168)

Related pathways
  Glycolysis / Gluconeogenesis; Citrate cycle (TCA cycle); Pentose phosphate pathway; Fructose and mannose metabolism; Ascorbate and aldarate metabolism; Purine metabolism; Glycine, serine and threonine metabolism; Lysine biosynthesis; Lysine degradation; Tyrosine metabolism; Phenylalanine metabolism; Chlorocyclohexane and chlorobenzene degradation; Benzoate degradation; Inositol phosphate metabolism; Pyruvate metabolism; Xylene degradation; Chloroalkane and chloroalkene degradation; Naphthalene degradation; Glyoxylate and dicarboxylate metabolism; Nitrotoluene degradation; Styrene degradation; Methane metabolism; Vitamin B6 metabolism; Nicotinate and nicotinamide metabolism; Pinene, camphor and geraniol degradation; Nitrogen metabolism; Sulfur metabolism
